One subsystem of Path2Models BMID000000140218, a genome-scale metabolic model of Pseudomonas stutzeri (strain ATCC 17588 / DSM 5190 / CCUG 11256 / JCM 5965 / LMG 11199 / NCIMB 11358 / Stanier 221): 16 reactions and 14 genes.
The model assigns no subsystems; reactions are grouped by the KEGG pathway of their KEGG reaction, so a group may be only a fragment of its pathway. Arrows are two-way because the pipeline did not curate directions.

1. L-aspartate:oxygen oxidoreductase, EC 1.4.3.16
   H(+) + hydrogen peroxide + Iminoaspartate <=> dioxygen + L-aspartate(1-)  (intracellular)
   Genes: PSTAB_1130
   KEGG R00481

2. L-aspartate:NADP+ oxidoreductase (deaminating), EC 1.4.1.21
   H(+) + H(+) + Iminoaspartate + NADPH <=> L-aspartate(1-) + NADP(+)  (intracellular)
   Genes: PSTAB_1130
   KEGG R07407

3. L-aspartate:NAD+ oxidoreductase (deaminating), EC 1.4.1.21
   H(+) + H(+) + NADH(2-) + Iminoaspartate <=> L-aspartate(1-) + NAD(+)  (intracellular)
   Genes: PSTAB_1130
   KEGG R07410

4. deamido-NAD+:ammonia ligase (AMP-forming), EC 6.3.1.5, 6.3.5.1
   H(+) + diphosphate(3-) + AMP + NAD(+) <=> NH4(+) + ATP + deamido-NAD(2-)  (intracellular)
   Genes: PSTAB_1729
   KEGG R00189

5. Deamino-NAD+ nucleotidohydrolase, EC 3.6.1.22, 3.6.1.9
   H2O + deamido-NAD(2-) <=> 2 H(+) + AMP + nicotinate beta-D-ribonucleotide  (intracellular)
   Genes: PSTAB_2132
   KEGG R03004

6. Nicotinate-nucleotide:pyrophosphate phosphoribosyltransferase (carboxylating), EC 2.4.2.19
   2 H(+) + 5-phosphoribosyl diphosphate + quinolinate(2-) <=> diphosphate(3-) + CO(2) + nicotinate beta-D-ribonucleotide  (intracellular)
   Genes: PSTAB_3603
   KEGG R03348

7. Nicotinate D-ribonucleotide phosphohydrolase, EC 3.1.3.5
   nicotinate beta-D-ribonucleotide + H2O <=> beta-D-ribosylnicotinate + phosphate  (intracellular)
   Genes: PSTAB_1474 or PSTAB_4121
   KEGG R03346

8. ATP:nicotinamide-nucleotide adenylyltransferase, EC 2.7.7.1, 2.7.7.18
   H(+) + nicotinate beta-D-ribonucleotide + ATP <=> diphosphate(3-) + deamido-NAD(2-)  (intracellular)
   Genes: PSTAB_3739
   KEGG R03005

9. Deamido-NAD+:L-glutamine amido-ligase (AMP-forming), EC 6.3.1.5, 6.3.5.1
   H2O + ATP + deamido-NAD(2-) + L-glutamine zwitterion <=> H(+) + diphosphate(3-) + AMP + NAD(+) + L-glutamate  (intracellular)
   Genes: PSTAB_1729
   KEGG R00257

10. NAD+ phosphohydrolase, EC 3.6.1.22, 3.6.1.9, 6.5.1.2
   H2O + NAD(+) <=> 2 H(+) + AMP + beta-nicotinamide D-ribonucleotide  (intracellular)
   Genes: PSTAB_2132
   KEGG R00103

11. ATP:nicotinamide-nucleotide adenylyltransferase, EC 2.7.7.1, 2.7.7.18
   H(+) + ATP + beta-nicotinamide D-ribonucleotide <=> diphosphate(3-) + NAD(+)  (intracellular)
   Genes: PSTAB_3739
   KEGG R00137

12. ATP:NAD+ 2'-phosphotransferase, EC 2.7.1.23
   H(+) + NADP(+) + ADP <=> ATP + NAD(+)  (intracellular)
   Genes: PSTAB_2317 or PSTAB_0182 or PSTAB_0183 or PSTAB_0184 or PSTAB_2628
   KEGG R00104

13. NADPH:NAD+ oxidoreductase, EC 1.6.1.1, 1.6.1.2
   NADPH + NAD(+) <=> NADH(2-) + NADP(+)  (intracellular)
   Genes: PSTAB_2628 or PSTAB_0182 or PSTAB_0183 or PSTAB_0184 or PSTAB_2317
   KEGG R00112

14. Nicotinate D-ribonucleotide:diphosphate phosphoribosyltransferase, EC 2.4.2.11
   H(+) + nicotinate + 5-phosphoribosyl diphosphate <=> diphosphate(3-) + nicotinate beta-D-ribonucleotide  (intracellular)
   Genes: PSTAB_3172
   KEGG R01724

15. Nicotinamide ribonucleotide phosphohydrolase, EC 3.1.3.5
   H2O + beta-nicotinamide D-ribonucleotide <=> beta-nicotinamide D-riboside + phosphate  (intracellular)
   Genes: PSTAB_1474 or PSTAB_4121
   KEGG R02323

16. glycerone phosphate:iminosuccinate alkyltransferase (cyclizing), EC 2.5.1.72
   Iminoaspartate + glycerone phosphate <=> 2 H2O + quinolinate(2-) + phosphate  (intracellular)
   Genes: PSTAB_2818
   KEGG R04292

Subsystem: Nicotinate and nicotinamide metabolism